Glycine, serine and threonine metabolism - Burkholderia cepacia GG4
KEGG pathway bct00260
Organism: Burkholderia cepacia GG4 (Prokaryotes > Bacteria > Betaproteobacteria > Burkholderia)
The steps and any description are KEGG's general ones. This genome's genes are matched to them by orthology.
Class: Metabolism > Amino acid metabolism

Betaine degradation, bacteria, betaine => pyruvate (module M00975, complete in this genome):
(1) Betaine => N,N-Dimethylglycine. Betaine + NADH + H+ + Oxygen <=> N,N-Dimethylglycine + NAD+ + Formaldehyde + H2O (R13016, EC 1.14.13.251). Catalysed by glycine betaine monooxygenase A: GEM_3366; glycine betaine monooxygenase B: GEM_3367.
(2) N,N-Dimethylglycine => Sarcosine. N,N-Dimethylglycine + 2 Oxidized ferredoxin + H2O <=> Sarcosine + Formaldehyde + 2 Reduced ferredoxin + 2 H+ (R13028, EC 1.5.7.3). Catalysed by N,N-dimethylglycine/sarcosine dehydrogenase: GEM_3362; N,N-dimethylglycine/sarcosine dehydrogenase ferredoxin subunit: GEM_3363; N,N-dimethylglycine/sarcosine catabolism electron transfer flavoprotein subunit alpha: GEM_3364; N,N-dimethylglycine/sarcosine catabolism electron transfer flavoprotein subunit beta: GEM_3365.
(3) Sarcosine => Glycine. Sarcosine + H2O + Oxygen <=> Glycine + Formaldehyde + Hydrogen peroxide (R00610, EC 1.5.3.1). Catalysed by sarcosine oxidase, subunit alpha: GEM_3304; sarcosine oxidase, subunit beta: GEM_3302; sarcosine oxidase, subunit delta: GEM_3303; sarcosine oxidase, subunit gamma: GEM_3305. Alternatively: Sarcosine + Tetrahydrofolate + Oxygen <=> Glycine + 5,10-Methylenetetrahydrofolate + Hydrogen peroxide (R12967, EC 1.5.3.24). Catalysed by sarcosine oxidase, subunit alpha: GEM_3304; sarcosine oxidase, subunit beta: GEM_3302; sarcosine oxidase, subunit delta: GEM_3303; sarcosine oxidase, subunit gamma: GEM_3305. Alternatively: Sarcosine + 2 Oxidized ferredoxin + H2O <=> Glycine + Formaldehyde + 2 Reduced ferredoxin + 2 H+ (R13029, EC 1.5.7.3). Catalysed by N,N-dimethylglycine/sarcosine dehydrogenase: GEM_3362; N,N-dimethylglycine/sarcosine dehydrogenase ferredoxin subunit: GEM_3363; N,N-dimethylglycine/sarcosine catabolism electron transfer flavoprotein subunit alpha: GEM_3364; N,N-dimethylglycine/sarcosine catabolism electron transfer flavoprotein subunit beta: GEM_3365.
(4) Glycine <=> L-Serine. 5,10-Methylenetetrahydrofolate + Glycine + H2O <=> Tetrahydrofolate + L-Serine (R00945, EC 2.1.2.1). Catalysed by glycine hydroxymethyltransferase: GEM_2727, GEM_3359, GEM_5265.
(5) L-Serine => Pyruvate. L-Serine <=> Pyruvate + Ammonia (R00220, EC 4.3.1.17, 4.3.1.19). Catalysed by L-serine dehydratase: GEM_0133, GEM_3301; threonine dehydratase: GEM_0705, GEM_1478, GEM_4188; L-serine/L-threonine ammonia-lyase: GEM_2198.

Threonine biosynthesis, aspartate => homoserine => threonine (module M00018, complete in this genome):
(1) L-Aspartate => 4-Phospho-L-aspartate. ATP + L-Aspartate <=> ADP + 4-Phospho-L-aspartate (R00480, EC 2.7.2.4). Catalysed by aspartate kinase: GEM_1355.
(2) 4-Phospho-L-aspartate => L-Aspartate 4-semialdehyde. L-Aspartate 4-semialdehyde + Orthophosphate + NADP+ <=> 4-Phospho-L-aspartate + NADPH + H+ (R02291, EC 1.2.1.11). Catalysed by aspartate-semialdehyde dehydrogenase: GEM_4807.
(3) L-Aspartate 4-semialdehyde <=> L-Homoserine. L-Homoserine + NAD+ <=> L-Aspartate 4-semialdehyde + NADH + H+ (R01773, EC 1.1.1.3). Catalysed by homoserine dehydrogenase: GEM_1570. Alternatively: L-Homoserine + NADP+ <=> L-Aspartate 4-semialdehyde + NADPH + H+ (R01775, EC 1.1.1.3). Catalysed by homoserine dehydrogenase: GEM_1570.
(4) L-Homoserine => O-Phospho-L-homoserine. ATP + L-Homoserine <=> ADP + O-Phospho-L-homoserine (R01771, EC 2.7.1.39). Catalysed by homoserine kinase type II: GEM_4885.
(5) O-Phospho-L-homoserine => L-Threonine. O-Phospho-L-homoserine + H2O <=> L-Threonine + Orthophosphate (R01466, EC 4.2.3.1). Catalysed by threonine synthase: GEM_1571.

Serine biosynthesis, glycerate-3P => serine (module M00020, complete in this genome):
(1) 3-Phospho-D-glycerate <=> 3-Phosphonooxypyruvate. 3-Phospho-D-glycerate + NAD+ <=> 3-Phosphonooxypyruvate + NADH + H+ (R01513, EC 1.1.1.95). Catalysed by D-3-phosphoglycerate dehydrogenase / 2-oxoglutarate reductase: GEM_0302, GEM_3924.
(2) 3-Phosphonooxypyruvate <=> O-Phospho-L-serine. O-Phospho-L-serine + 2-Oxoglutarate <=> 3-Phosphonooxypyruvate + L-Glutamate (R04173, EC 2.6.1.52). Catalysed by phosphoserine aminotransferase: GEM_2478.
(3) O-Phospho-L-serine => L-Serine. O-Phospho-L-serine + H2O <=> L-Serine + Orthophosphate (R00582, EC 3.1.3.3). Catalysed by phosphoserine phosphatase: GEM_1644.

Betaine biosynthesis, choline => betaine (module M00555, complete in this genome):
(1) Choline => Betaine aldehyde. Choline + Acceptor <=> Betaine aldehyde + Reduced acceptor (R01025, EC 1.1.99.1). Catalysed by choline dehydrogenase: GEM_3342, GEM_4718.
(2) Betaine aldehyde => Betaine. Betaine aldehyde + NAD+ + H2O <=> Betaine + NADH + 2 H+ (R02565, EC 1.2.1.8). Catalysed by betaine-aldehyde dehydrogenase: GEM_3343, GEM_5303. Alternatively: Betaine aldehyde + NADP+ + H2O <=> Betaine + NADPH + 2 H+ (R02566, EC 1.2.1.8). Catalysed by betaine-aldehyde dehydrogenase: GEM_3343, GEM_5303.

Glycine cleavage system (module M00621, complete in this genome):
(1) Glycine + Lipoylprotein <=> [Protein]-S8-aminomethyldihydrolipoyllysine + CO2 (R03425, EC 1.4.4.2). Catalysed by glycine cleavage system P protein (glycine dehydrogenase): GEM_0135.
(2) [Protein]-S8-aminomethyldihydrolipoyllysine + Tetrahydrofolate <=> Dihydrolipoylprotein + 5,10-Methylenetetrahydrofolate + Ammonia (R04125, EC 2.1.2.10). Catalysed by glycine cleavage system T protein (aminomethyltransferase): GEM_0137.
(3) Dihydrolipoylprotein => Lipoylprotein. Dihydrolipoylprotein + NAD+ <=> Lipoylprotein + NADH + H+ (R03815, EC 1.8.1.4). Catalysed by dihydrolipoyl dehydrogenase: GEM_1293, GEM_1923, GEM_2214.
(4) From the substrate of step 2: Glycine + Tetrahydrofolate => Ammonia + 5,10-Methylenetetrahydrofolate. Glycine + Tetrahydrofolate + NAD+ <=> 5,10-Methylenetetrahydrofolate + Ammonia + CO2 + NADH + H+ (R01221, EC 1.4.1.27). Catalysed by glycine cleavage system P protein (glycine dehydrogenase): GEM_0135; dihydrolipoyl dehydrogenase: GEM_1293, GEM_1923, GEM_2214; glycine cleavage system T protein (aminomethyltransferase): GEM_0137; glycine cleavage system H protein: GEM_0136.

Further reactions:
- L-Threonine <=> Glycine. L-Threonine <=> Glycine + Acetaldehyde (R00751, EC 4.1.2.48). Catalysed by threonine aldolase: GEM_5728.
- Glycine <=> L-2-Amino-3-oxobutanoic acid. Acetyl-CoA + Glycine <=> CoA + L-2-Amino-3-oxobutanoic acid (R00371, EC 2.3.1.29). Catalysed by glycine C-acetyltransferase: GEM_5561.
- Aminoacetone => Methylglyoxal. Aminoacetone + H2O + Oxygen <=> Methylglyoxal + Ammonia + Hydrogen peroxide (R02529, EC 1.4.3.4). Catalysed by monoamine oxidase: GEM_5461, GEM_5472.
- Glycine <=> L-Allothreonine. L-Allothreonine <=> Glycine + Acetaldehyde (R06171, EC 4.1.2.48). Catalysed by threonine aldolase: GEM_5728.
- L-Allothreonine => L-2-Amino-3-oxobutanoic acid. L-Allothreonine + NADP+ <=> L-2-Amino-3-oxobutanoic acid + NADPH + H+ (R10851, EC 1.1.1.381). Catalysed by 3-hydroxy acid dehydrogenase / malonic semialdehyde reductase: GEM_2728.
- L-Threonine => 2-Oxobutanoate. L-Threonine <=> 2-Oxobutanoate + Ammonia (R00996, EC 4.3.1.19). Catalysed by threonine dehydratase: GEM_0705, GEM_1478, GEM_4188; L-serine/L-threonine ammonia-lyase: GEM_2198.
- L-Threonine => L-2-Amino-3-oxobutanoic acid. L-Threonine + NAD+ <=> L-2-Amino-3-oxobutanoic acid + NADH + H+ (R01465, EC 1.1.1.103). Catalysed by threonine 3-dehydrogenase: GEM_5560.
- L-Serine <=> D-Serine (R00589, EC 5.1.1.10). Catalysed by amino-acid racemase: GEM_1285.
- D-Serine <=> Pyruvate. D-Serine <=> Pyruvate + Ammonia (R00221, EC 4.3.1.18). Catalysed by D-serine dehydratase: GEM_3486.
- L-Serine => Phosphatidylserine. CDP-diacylglycerol + L-Serine <=> CMP + Phosphatidylserine (R01800, EC 2.7.8.8). Catalysed by CDP-diacylglycerol---serine O-phosphatidyltransferase: GEM_1150.
- L-Serine => L-Tryptophan. L-Serine + Indoleglycerol phosphate <=> L-Tryptophan + D-Glyceraldehyde 3-phosphate + H2O (R02722, EC 4.2.1.20). Catalysed by tryptophan synthase alpha chain: GEM_4801; tryptophan synthase beta chain: GEM_4803.
- D-Glycerate <=> Hydroxypyruvate. D-Glycerate + NAD+ <=> Hydroxypyruvate + NADH + H+ (R01388, EC 1.1.1.29, 1.1.1.81). Catalysed by glycerate dehydrogenase: GEM_1718; glyoxylate/hydroxypyruvate/2-ketogluconate reductase: GEM_1682, GEM_2415; glyoxylate/hydroxypyruvate reductase: GEM_0482.
- D-Glycerate <=> Hydroxypyruvate. D-Glycerate + NADP+ <=> Hydroxypyruvate + NADPH + H+ (R01392, EC 1.1.1.79, 1.1.1.81). Catalysed by glyoxylate/hydroxypyruvate/2-ketogluconate reductase: GEM_1682, GEM_2415; glyoxylate/hydroxypyruvate reductase: GEM_0482.
- D-Glycerate => 2-Phospho-D-glycerate. D-Glycerate + ATP <=> 2-Phospho-D-glycerate + ADP (R08572, EC 2.7.1.165). Catalysed by glycerate 2-kinase: GEM_1500.
- 2-Phospho-D-glycerate <=> 3-Phospho-D-glycerate (R01518, EC 5.4.2.11). Catalysed by 2,3-bisphosphoglycerate-dependent phosphoglycerate mutase: GEM_0582; 2,3-bisphosphoglycerate-dependent phosphoglycerate mutase: GEM_2838.

Modules complete in this genome:
- Serine biosynthesis, glycerate-3P => serine (M00020)
- Threonine biosynthesis, aspartate => homoserine => threonine (M00018)
- Betaine biosynthesis, choline => betaine (M00555)
- Glycine cleavage system (M00621)
- Betaine degradation, bacteria, betaine => pyruvate (M00975)
